One subsystem of P3_C9 (Mvgnu/glyclact), a genome-scale metabolic model of an organism or community that the file does not name: 25 reactions and 25 genes.
The model file names no subsystems; reactions are grouped by the subsystem or pathway that their identifiers have in BiGG, VMH, KEGG or MetaCyc, so a group may be only a fragment of its pathway.

1. Adenylosuccinate synthase, EC 6.3.4.4
   L-Aspartate + GTP + IMP -> N6-(1,2-Dicarboxyethyl)-AMP + GDP + 2 H+ + Phosphate  (cytosol)
   Genes: ANFKBPLA_02031

2. Adenylsuccinate lyase, EC 4.3.2.2
   N6-(1,2-Dicarboxyethyl)-AMP <-> AMP + Fumarate  (cytosol)
   Genes: ANFKBPLA_00224

3. Adenylosuccinate lyase, EC 4.3.2.2
   (S)-2-[5-Amino-1-(5-phospho-D-ribosyl)imidazole-4-carboxamido]succinate <-> 5-Amino-1-(5-Phospho-D-ribosyl)imidazole-4-carboxamide + Fumarate  (cytosol)
   Genes: ANFKBPLA_00224

4. Phosphoribosylaminoimidazolecarboxamide formyltransferase, EC 2.1.2.3
   10-Formyltetrahydrofolate + 5-Amino-1-(5-Phospho-D-ribosyl)imidazole-4-carboxamide <-> 5-Formamido-1-(5-phospho-D-ribosyl)imidazole-4-carboxamide + 5,6,7,8-Tetrahydrofolate  (cytosol)
   Genes: ANFKBPLA_00362

5. IMP cyclohydrolase, EC 2.1.2.3, 3.5.4.10
   H2O + IMP <-> 5-Formamido-1-(5-phospho-D-ribosyl)imidazole-4-carboxamide  (cytosol)
   Genes: ANFKBPLA_00362

6. Phosphoribosylglycinamide formyltransferase, EC 2.1.2.2
   10-Formyltetrahydrofolate + N1-(5-Phospho-D-ribosyl)glycinamide <-> N2-Formyl-N1-(5-phospho-D-ribosyl)glycinamide + H+ + 5,6,7,8-Tetrahydrofolate  (cytosol)
   Genes: ANFKBPLA_01390 or ANFKBPLA_01391

7. Phosphoribosylformylglycinamidine synthase, EC 6.3.5.3
   ATP + N2-Formyl-N1-(5-phospho-D-ribosyl)glycinamide + L-Glutamine + H2O -> ADP + 2-(Formamido)-N1-(5-phospho-D-ribosyl)acetamidine + L-Glutamate + 2 H+ + Phosphate  (cytosol)
   Genes: ANFKBPLA_00220 or (ANFKBPLA_00219 and ANFKBPLA_00220) or (ANFKBPLA_00219 and ANFKBPLA_00220 and ANFKBPLA_00222)

8. Phosphoribosylaminoimidazole synthase, EC 6.3.3.1
   ATP + 2-(Formamido)-N1-(5-phospho-D-ribosyl)acetamidine -> ADP + 5-amino-1-(5-phospho-D-ribosyl)imidazole + H+ + Phosphate  (cytosol)
   Genes: ANFKBPLA_01391

9. Phosphoribosylaminoimidazole carboxylase, EC 6.3.4.18
   5-amino-1-(5-phospho-D-ribosyl)imidazole + ATP + Bicarbonate -> 5-phosphoribosyl-5-carboxyaminoimidazole + ADP + H+ + Phosphate  (cytosol)

10. Phosphoribosylaminoimidazole carboxylase (mutase rxn), EC 5.4.99.18
   5-amino-1-(5-phospho-D-ribosyl)imidazole-4-carboxylate <-> 5-phosphoribosyl-5-carboxyaminoimidazole  (cytosol)
   Genes: ANFKBPLA_00159

11. Fumarate dependent DHORD, EC 1.3.98.1
   (S)-Dihydroorotate + Fumarate -> Orotate + Succinate  (cytosol)

12. Orotate phosphoribosyltransferase, EC 2.4.2.10
   Orotidine 5'-phosphate + Diphosphate <-> Orotate + 5-Phospho-alpha-D-ribose 1-diphosphate  (cytosol)
   Genes: ANFKBPLA_00827 or ANFKBPLA_02920

13. Glutamine phosphoribosyldiphosphate amidotransferase, EC 2.4.2.14
   L-Glutamine + H2O + 5-Phospho-alpha-D-ribose 1-diphosphate -> L-Glutamate + Diphosphate + 5-Phospho-beta-D-ribosylamine  (cytosol)
   Genes: ANFKBPLA_00599

14. Phosphoribosylglycinamide synthase, EC 6.3.4.13
   ATP + Glycine + 5-Phospho-beta-D-ribosylamine <-> ADP + N1-(5-Phospho-D-ribosyl)glycinamide + H+ + Phosphate  (cytosol)
   Genes: ANFKBPLA_01391 or ANFKBPLA_02704

15. Aspartate carbamoyltransferase, EC 2.1.3.2
   L-Aspartate + Carbamoyl phosphate -> N-Carbamoyl-L-aspartate + H+ + Phosphate  (cytosol)
   Genes: ANFKBPLA_01731

16. Dihydroorotase, EC 3.5.2.3
   (S)-Dihydroorotate + H2O <-> N-Carbamoyl-L-aspartate + H+  (cytosol)
   Genes: ANFKBPLA_00796 or ANFKBPLA_01732

17. CTP synthase (glutamine), EC 6.3.4.2
   ATP + L-Glutamine + H2O + UTP -> ADP + CTP + L-Glutamate + 2 H+ + Phosphate  (cytosol)
   Genes: ANFKBPLA_00242

18. IMP dehydrogenase, EC 1.1.1.205
   H2O + IMP + NAD+ -> H+ + NADH + Xanthosine 5'-phosphate  (cytosol)
   Genes: ANFKBPLA_00259 or ANFKBPLA_01010

19. GMP synthase, EC 6.3.5.2
   ATP + Ammonium + Xanthosine 5'-phosphate -> AMP + GMP + 2 H+ + Diphosphate  (cytosol)
   Genes: ANFKBPLA_00779

20. Guanylate kinase  GMPdATP, EC 2.7.4.8
   DATP + GMP <-> DADP + GDP  (cytosol)

21. GMP synthase, EC 6.3.5.2
   ATP + L-Glutamine + H2O + Xanthosine 5'-phosphate -> AMP + L-Glutamate + GMP + 2 H+ + Diphosphate  (cytosol)
   Genes: ANFKBPLA_00779

22. Orotidine-5'-phosphate decarboxylase, EC 4.1.1.23
   H+ + Orotidine 5'-phosphate -> CO2 + UMP  (cytosol)
   Genes: ANFKBPLA_00289

23. Phosphoribosylaminoimidazolesuccinocarboxamide synthase, EC 6.3.2.6
   5-amino-1-(5-phospho-D-ribosyl)imidazole-4-carboxylate + L-Aspartate + ATP -> (S)-2-[5-Amino-1-(5-phospho-D-ribosyl)imidazole-4-carboxamido]succinate + ADP + H+ + Phosphate  (cytosol)
   Genes: ANFKBPLA_00223

24. Pseudouridine kinase
   ATP + Pseudouridine -> ADP + H+ + Pseudouridine 5 phosphate  (cytosol)

25. YUMP synthetase
   Alpha-D-Ribose 5-phosphate + Uracil <-> H2O + Pseudouridine 5 phosphate  (cytosol)
   Genes: ANFKBPLA_01096 or (ANFKBPLA_01638 and ANFKBPLA_02414)

Subsystem: Purine and Pyrimidine Biosynthesis